Pathway: Nucleotide metabolism - Faecalitalea cylindroides
KEGG pathway euc01232
Organism: Faecalitalea cylindroides (Prokaryotes > Bacteria > other Bacillota > Faecalitalea)
Genes are placed on KEGG's reference pathway by orthology. The organism may not use every step.
Class: Pathway map

## Guanine ribonucleotide biosynthesis, IMP => GDP,GTP (module M00050, partly present)
1. IMP => Xanthosine 5'-phosphate. IMP + NAD+ + H2O <=> Xanthosine 5'-phosphate + NADH + H+ (R01130, EC 1.1.1.205). Catalysed by IMP dehydrogenase: EC1_14460.
2. Xanthosine 5'-phosphate => GMP. ATP + Xanthosine 5'-phosphate + Ammonia <=> AMP + Diphosphate + GMP (R01230, EC 6.3.5.2). Catalysed by GMP synthase (glutamine-hydrolysing): EC1_21030. Alternatively: ATP + Xanthosine 5'-phosphate + L-Glutamine + H2O <=> AMP + Diphosphate + GMP + L-Glutamate (R01231, EC 6.3.5.2). Catalysed by GMP synthase (glutamine-hydrolysing): EC1_21030.
3. GMP <=> GDP. Reaction R00332. No gene is listed for this step.
4. GDP <=> GTP. Reaction R00330. No gene is listed for this step.

## Pyrimidine deoxyribonucleotide biosynthesis, UDP => dTTP (module M00938, partly present)
1. UDP <=> dUDP. Reaction R02018. No gene is listed for this step.
2. dUDP <=> dUTP. Reaction R02331. No gene is listed for this step.
3. dUTP => dUMP. dUTP + H2O <=> dUMP + Diphosphate (R02100, EC 3.6.1.23). Catalysed by dUTP diphosphatase: EC1_04710.
4. dUMP => dTMP. dUMP + 5,10-Methylenetetrahydrofolate <=> Dihydrofolate + dTMP (R02101, EC 2.1.1.45). Catalysed by thymidylate synthase: EC1_12580.
5. dTMP => dTDP. ATP + dTMP <=> ADP + dTDP (R02094, EC 2.7.4.9). Catalysed by dTMP kinase: EC1_09280.
6. dTDP <=> dTTP. Reaction R02093. No gene is listed for this step.

## Further reactions
  Adenosine => Inosine. Adenosine + H2O <=> Inosine + Ammonia (R01560, EC 3.5.4.4). Catalysed by purine-nucleoside/S-methyl-5'-thioadenosine phosphorylase / adenosine deaminase: EC1_08610.
  Inosine <=> Hypoxanthine. Inosine + Orthophosphate <=> Hypoxanthine + alpha-D-Ribose 1-phosphate (R01863, EC 2.4.2.1). Catalysed by purine-nucleoside phosphorylase: EC1_08130, EC1_12380; purine-nucleoside/S-methyl-5'-thioadenosine phosphorylase / adenosine deaminase: EC1_08610.
  AMP <=> ADP. ATP + AMP <=> 2 ADP (R00127, EC 2.7.4.3). Catalysed by adenylate kinase: EC1_06910.
  UMP <=> UDP. ATP + UMP <=> ADP + UDP (R00158, EC 2.7.4.22). Catalysed by uridylate kinase: EC1_03780.
  Guanosine <=> Guanine. Guanosine + Orthophosphate <=> Guanine + alpha-D-Ribose 1-phosphate (R02147, EC 2.4.2.1). Catalysed by purine-nucleoside phosphorylase: EC1_08130, EC1_12380; purine-nucleoside/S-methyl-5'-thioadenosine phosphorylase / adenosine deaminase: EC1_08610.
  Adenine <=> AMP. AMP + Diphosphate <=> Adenine + 5-Phospho-alpha-D-ribose 1-diphosphate (R00190, EC 2.4.2.7). Catalysed by adenine phosphoribosyltransferase: EC1_15760.
  Adenine => Hypoxanthine. Adenine + H2O <=> Hypoxanthine + Ammonia (R01244, EC 3.5.4.2). Catalysed by adenine deaminase: EC1_18370.
  Hypoxanthine => IMP. IMP + Diphosphate <=> Hypoxanthine + 5-Phospho-alpha-D-ribose 1-diphosphate (R01132, EC 2.4.2.8). Catalysed by hypoxanthine phosphoribosyltransferase: EC1_00620.
  Deoxyguanosine <=> Guanine. Deoxyguanosine + Orthophosphate <=> Guanine + 2-Deoxy-D-ribose 1-phosphate (R01969, EC 2.4.2.1). Catalysed by purine-nucleoside phosphorylase: EC1_08130, EC1_12380.
  Guanine => GMP. GMP + Diphosphate <=> Guanine + 5-Phospho-alpha-D-ribose 1-diphosphate (R01229, EC 2.4.2.22, 2.4.2.8). Catalysed by hypoxanthine phosphoribosyltransferase: EC1_00620; xanthine phosphoribosyltransferase: EC1_19260.
  Uracil => UMP. UMP + Diphosphate <=> Uracil + 5-Phospho-alpha-D-ribose 1-diphosphate (R00966, EC 2.4.2.9). Catalysed by uracil phosphoribosyltransferase: EC1_03040.
  Uridine => UMP. ATP + Uridine <=> ADP + UMP (R00964, EC 2.7.1.48). Catalysed by uridine kinase: EC1_04210.
  Uridine => UMP. GTP + Uridine <=> GDP + UMP (R00968, EC 2.7.1.48). Catalysed by uridine kinase: EC1_04210.
  Cytidine => CMP. ATP + Cytidine <=> ADP + CMP (R00513, EC 2.7.1.48). Catalysed by uridine kinase: EC1_04210.
  Cytidine => CMP. GTP + Cytidine <=> GDP + CMP (R00517, EC 2.7.1.48). Catalysed by uridine kinase: EC1_04210.
  Cytidine => Uridine. Cytidine + H2O <=> Uridine + Ammonia (R01878, EC 3.5.4.5). Catalysed by cytidine deaminase: EC1_16320.
  dCMP => dUMP. dCMP + H2O <=> dUMP + Ammonia (R01663, EC 3.5.4.12). Catalysed by dCMP deaminase: EC1_10760.
  dUMP => dUDP. ATP + dUMP <=> ADP + dUDP (R02098, EC 2.7.4.9). Catalysed by dTMP kinase: EC1_09280.
  Deoxycytidine => Deoxyuridine. Deoxycytidine + H2O <=> Deoxyuridine + Ammonia (R02485, EC 3.5.4.5). Catalysed by cytidine deaminase: EC1_16320.
  dTTP => dTMP. dTTP + H2O <=> dTMP + Diphosphate (R11323, EC 3.6.1.-). Catalysed by nucleoside triphosphate pyrophosphatase: EC1_19570.
  Adenosine <=> Adenine. Adenosine + Orthophosphate <=> Adenine + alpha-D-Ribose 1-phosphate (R01561, EC 2.4.2.1). Catalysed by purine-nucleoside phosphorylase: EC1_08130, EC1_12380; purine-nucleoside/S-methyl-5'-thioadenosine phosphorylase / adenosine deaminase: EC1_08610.
  Xanthine => Xanthosine 5'-phosphate. Xanthosine 5'-phosphate + Diphosphate <=> Xanthine + 5-Phospho-alpha-D-ribose 1-diphosphate (R02142, EC 2.4.2.22, 2.4.2.8). Catalysed by hypoxanthine phosphoribosyltransferase: EC1_00620; xanthine phosphoribosyltransferase: EC1_19260.
  Xanthosine <=> Xanthine. Xanthosine + Orthophosphate <=> Xanthine + alpha-D-Ribose 1-phosphate (R02297, EC 2.4.2.1). Catalysed by purine-nucleoside phosphorylase: EC1_08130, EC1_12380.
  ATP => ADP. ATP + H2O <=> ADP + Orthophosphate (R00086, EC 3.6.1.15). Catalysed by nucleoside-triphosphatase: EC1_03700.
  ATP => dATP. ATP + Formate <=> dATP + CO2 + H2O (R11634, EC 1.1.98.6). Catalysed by ribonucleoside-triphosphate reductase (formate): EC1_05230.
  GTP => dGTP. GTP + Formate <=> dGTP + CO2 + H2O (R11633, EC 1.1.98.6). Catalysed by ribonucleoside-triphosphate reductase (formate): EC1_05230.
  UTP => UMP. UTP + H2O <=> UMP + Diphosphate (R00662, EC 3.6.1.-). Catalysed by nucleoside triphosphate pyrophosphatase: EC1_19570.
  UTP => dUTP. UTP + Formate <=> dUTP + CO2 + H2O (R11635, EC 1.1.98.6). Catalysed by ribonucleoside-triphosphate reductase (formate): EC1_05230.
  CTP => CMP. CTP + H2O <=> CMP + Diphosphate (R00515, EC 3.6.1.-). Catalysed by nucleoside triphosphate pyrophosphatase: EC1_19570.
  CTP => dCTP. CTP + Formate <=> dCTP + CO2 + H2O (R11636, EC 1.1.98.6). Catalysed by ribonucleoside-triphosphate reductase (formate): EC1_05230.
  Deoxyinosine <=> Hypoxanthine. Deoxyinosine + Orthophosphate <=> Hypoxanthine + 2-Deoxy-D-ribose 1-phosphate (R02748, EC 2.4.2.1). Catalysed by purine-nucleoside phosphorylase: EC1_08130, EC1_12380.
  dAMP <=> dADP. ATP + dAMP <=> ADP + dADP (R01547, EC 2.7.4.3). Catalysed by adenylate kinase: EC1_06910.
  Deoxyadenosine <=> Adenine. Deoxyadenosine + Orthophosphate <=> Adenine + 2-Deoxy-D-ribose 1-phosphate (R02557, EC 2.4.2.1). Catalysed by purine-nucleoside phosphorylase: EC1_08130, EC1_12380.
